1689.18 (emmamglass/PATHGENN): Phenylalanine, tyrosine and tryptophan biosynthesis
Organism: Bifidobacterium dentium
16 reactions and 23 genes.
The model file names no subsystems; reactions are grouped by the subsystem or pathway that their identifiers have in BiGG, VMH, KEGG or MetaCyc, so a group may be only a fragment of its pathway.
Gene identifiers with a prefix, such as bdn:BBDE_0364, appear to be sequence matches in KEGG and can belong to other species.

- H2O + Phosphoenolpyruvate + D-Erythrose4-phosphate => DAHP + Phosphate in the cytosol. Dahpsyn-Rxn.N (EC 2.5.1.54, 4.1.2.15), encoded by bdn:BBDE_0364 or bdn:BBDE_0363.
- DAHP => 5-Dehydroquinate + Phosphate in the cytosol. 3-Dehydroquinate-Synthase-Rxn.D (EC 4.2.3.4), encoded by bdn:BBDE_0983.
- 5-Dehydroquinate <=> H2O + 3-Dehydroshikimate in the cytosol. 3-DEHYDROQUINATE-DEHYDRATASE-RXN (EC 4.2.1.10), encoded by bde:BDP_1027.
- Shikimate + NADP <=> 3-Dehydroshikimate + NADPH + H+ in the cytosol. Shikimate 5-Dehydrogenase (EC 1.1.1.25, 1.1.1.282), encoded by bde:BDP_1133.
- Pretyrosine + H+ => L-Phenylalanine + H2O + CO2 in the cytosol. L-Arogenate hydro-lyase (decarboxylating) (EC 4.2.1.51, 4.2.1.91), encoded by ipo:Ilyop_1568 or svc:STVA_04140 or bbay:A4V04_08065 or vbr:A6E01_16510 or bde:BDP_1499 or ddn:DND132_2219 or vsa:VSAL_I1534 or azt:TSH58p_03920.
- Indoleglycerol phosphate <=> indol + Glyceraldehyde3-phosphate in the cytosol. (1S,2R)-1-C-(Indol-3-Yl)Glycerol 3-Phosphate D-Glyceraldehyde-3-Phosphate-Lyase (EC 4.1.2.8, 4.2.1.20), encoded by bde:BDP_1191 or bdn:BBDE_1138.
- L-Serine + indol => L-Tryptophan + H2O in the cytosol. L-Serine hydro-lyase (adding indoleglycerol-phosphate) (EC 4.2.1.122, 4.2.1.20), encoded by bde:BDP_1191 or bdn:BBDE_1138.
- ATP + Shikimate <=> ADP + H+ + 3-phosphoshikimate in the cytosol. ATP:shikimate 3-phosphotransferase (EC 2.7.1.71), encoded by bdn:BBDE_0983.
- 3-phosphoshikimate + Phosphoenolpyruvate => 5-O--1-Carboxyvinyl-3-phosphoshikimate + Phosphate in the cytosol. 3-Phosphoshikimate 1-Carboxyvinyltransferase (EC 2.5.1.19), encoded by bde:BDP_0996.
- 5-O--1-Carboxyvinyl-3-phosphoshikimate => Phosphate + Chorismate in the cytosol. Chorismate Synthase (EC 4.2.3.5), encoded by bde:BDP_1025.
- Chorismate => Prephenate in the cytosol. Chorismate Mutase (EC 5.4.99.5), encoded by bde:BDP_1499 or bde:BDP_1979.
- Prephenate + H+ => Phenylpyruvate + H2O + CO2 in the cytosol. Prephenate Dehydratase (EC 4.2.1.51, 4.2.1.91), encoded by ipo:Ilyop_1568 or svc:STVA_04140 or bbay:A4V04_08065 or vbr:A6E01_16510 or bde:BDP_1499 or ddn:DND132_2219 or vsa:VSAL_I1534 or azt:TSH58p_03920.
- NAD + Prephenate => p-hydroxyphenylpyruvate + NADH + CO2 in the cytosol. Prephenate Dehydrogenase (EC 1.3.1.12), encoded by bde:BDP_1498.
- L-Glutamine + Chorismate => Pyruvate + L-Glutamate + H+ + Anthranilate in the cytosol. ANS (EC 4.1.3.27), encoded by bdn:BBDE_1139 or bba:Bd0234.
- Anthranilate + PRPP => N-5-phosphoribosyl-anthranilate + PPi + H+ in the cytosol. ANPRT (EC 2.4.2.18), encoded by daa:AKL17_1428 or bdn:BBDE_1350.
- NH3 + Chorismate => H2O + Pyruvate + H+ + Anthranilate in the cytosol. Chorismate Pyruvate-Lyase (Amino-Accepting; Anthranilate-Forming) (EC 4.1.3.27), encoded by bdn:BBDE_1139 or bba:Bd0234.